Shewanella_sp__NWS_MAG_00001__testmultiplegenomes_RAST_fbamodel_SEED_model (TheMEMOLab/SalmonMicrobialGenomeAtlas_SMGA): biotin biosynthesis I
Organism: Shewanella sp.
8 reactions and 11 genes.
The model file names no subsystems; reactions are grouped by the subsystem or pathway that their identifiers have in BiGG, VMH, KEGG or MetaCyc, so a group may be only a fragment of its pathway.

reaction | equation | compartment | EC | gene rule | PMID
rxn47768_c0: 3 oxo glutaryl acp methyl ester synthase | Malonyl-acyl-carrierprotein- + Malonyl-acp-methyl-ester ⇌ CO2 + ACP + 3-Ketoglutaryl-ACP-methyl-ester | cytosol_0 | - | Shewanella_sp._NWS_MAG_00001__testmultiplegenomes.RAST.CDS.2610 or Shewanella_sp._NWS_MAG_00001__testmultiplegenomes.RAST.CDS.1370 or (Shewanella_sp._NWS_MAG_00001__testmultiplegenomes.RAST.CDS.342 or Shewanella_sp._NWS_MAG_00001__testmultiplegenomes.RAST.CDS.669) or Shewanella_sp._NWS_MAG_00001__testmultiplegenomes.RAST.CDS.1367 or Shewanella_sp._NWS_MAG_00001__testmultiplegenomes.RAST.CDS.1895 | -
rxn21857_c0: 3-oxo-glutaryl-[acp] methyl ester reductase | NADPH + H+ + 3-Ketoglutaryl-ACP-methyl-ester ⇌ NADP + 3-Hydroxyglutaryl-ACP-methyl-ester | cytosol_0 | 1.1.1.100 | Shewanella_sp._NWS_MAG_00001__testmultiplegenomes.RAST.CDS.1369 or Shewanella_sp._NWS_MAG_00001__testmultiplegenomes.RAST.CDS.671 | -
rxn21858_c0: RXN-11477 | 3-Hydroxyglutaryl-ACP-methyl-ester → H2O + Enoylglutaryl-ACP-methyl-esters | cytosol_0 | 4.2.1.59 | Shewanella_sp._NWS_MAG_00001__testmultiplegenomes.RAST.CDS.695 | -
rxn21859_c0: RXN-11478 | NADPH + H+ + Enoylglutaryl-ACP-methyl-esters ⇌ NADP + Glutaryl-ACP-methyl-esters | cytosol_0 | 1.3.1.10 | Shewanella_sp._NWS_MAG_00001__testmultiplegenomes.RAST.CDS.2220 | -
rxn21860_c0: RXN-11479 | Malonyl-acyl-carrierprotein- + Glutaryl-ACP-methyl-esters → CO2 + ACP + 3-Ketopimeloyl-ACP-methyl-esters | cytosol_0 | 2.3.1.41 | Shewanella_sp._NWS_MAG_00001__testmultiplegenomes.RAST.CDS.2610 or Shewanella_sp._NWS_MAG_00001__testmultiplegenomes.RAST.CDS.1367 or Shewanella_sp._NWS_MAG_00001__testmultiplegenomes.RAST.CDS.1895 or Shewanella_sp._NWS_MAG_00001__testmultiplegenomes.RAST.CDS.1370 | -
rxn21861_c0: 3-oxo-pimeloyl-[acp] methyl ester reductase | NADPH + H+ + 3-Ketopimeloyl-ACP-methyl-esters ⇌ NADP + 3-hydroxypimeloyl-ACP-methyl-esters | cytosol_0 | 1.1.1.100 | Shewanella_sp._NWS_MAG_00001__testmultiplegenomes.RAST.CDS.1369 or Shewanella_sp._NWS_MAG_00001__testmultiplegenomes.RAST.CDS.671 | -
rxn21862_c0: RXN-11481 | 3-hydroxypimeloyl-ACP-methyl-esters → H2O + Enoylpimeloyl-ACP-methyl-esters | cytosol_0 | 4.2.1.59 | Shewanella_sp._NWS_MAG_00001__testmultiplegenomes.RAST.CDS.695 | -
rxn17731_c0: biotin synthase | 2 S-Adenosyl-L-methionine + L-Cysteine + Dethiobiotin → L-Alanine + 2 L-Methionine + BIOT + 2 5'-Deoxyadenosine | cytosol_0 | 2.8.1.6 | Shewanella_sp._NWS_MAG_00001__testmultiplegenomes.RAST.CDS.2318 | -